Roseibacterium-elongatum (paromita98/RECONSTRUCTION-OF-GENOME-SCALE-METABOLIC-MODEL): L-proline biosynthesis I
Organism: Roseicyclus elongatus
9 reactions and 3 genes.

1. ATP:L-glutamate 5-phosphotransferase, EC 2.7.2.11
   ATP + L-Glutamate <=> ADP + L-Glutamyl 5-phosphate  (cytosol)
   Genes: NZ_CP004372_1_2789274_2790368

2. L-glutamate-5-semialdehyde:NADP+ 5-oxidoreductase (phosphorylating), EC 1.2.1.41
   H+ + NADPH + L-Glutamyl 5-phosphate => Phosphate + NADP + L-Glutamate5-semialdehyde  (cytosol)
   Genes: NZ_CP004372_1_2790433_2791698

3. L-glutamate 5-semialdehyde dehydratase (spontaneous)
   L-Glutamate5-semialdehyde => H2O + H+ + 1-Pyrroline-5-carboxylate  (cytosol)

4. L-Proline:NAD+ 5-oxidoreductase, EC 1.5.1.2
   2 H+ + NADH + 1-Pyrroline-5-carboxylate => NAD + L-Proline  (cytosol)

5. proline oxidase, EC 1.5.5.2
   L-Proline + Ubiquinone-8 => H+ + 1-Pyrroline-5-carboxylate + Ubiquinol-8  (cytosol)
   Genes: NZ_CP004372_1_2948717_2951722

6. L-Proline:NADP+ 5-oxidoreductase, EC 1.5.1.2
   2 H+ + NADPH + 1-Pyrroline-5-carboxylate => NADP + L-Proline  (cytosol)

7. trans-4-Hydroxy-L-proline:NAD+ 5-oxidoreductase, EC 1.5.1.2
   NAD + trans-4-Hydroxy-L-proline => 2 H+ + NADH + 3-Hydroxy-L-1-pyrroline-5-carboxylate  (cytosol)

8. trans-4-Hydroxy-L-proline:NADP+ 5-oxidoreductase, EC 1.5.1.2
   NADP + trans-4-Hydroxy-L-proline => 2 H+ + NADPH + 3-Hydroxy-L-1-pyrroline-5-carboxylate  (cytosol)

9. (S)-4-Amino-5-oxopentanoate:NADP+ 5-oxidoreductase, EC 1.2.1.41
   NADPH + L-Glutamyl 1-phosphate => Phosphate + NADP + L-Glutamate1-semialdehyde  (cytosol)
   Genes: NZ_CP004372_1_2790433_2791698

Genes: NZ_CP004372_1_2789274_2790368, NZ_CP004372_1_2790433_2791698, NZ_CP004372_1_2948717_2951722